# De Novo Triacylglycerol Biosynthesis TG(22:0/i-15:0/i-15:0) (SMP0102709, PW103749)

Organism: Mus musculus
Category: Metabolic

## Summary
A triglyceride (TG, triacylglycerol, TAG, or triacylglyceride) is an ester derived from glycerol and three fatty acids. Triglycerides are the main constituents of body fat in humans and other animals, as well as vegetable fat. They are also present in the blood to enable the bidirectional transference of adipose fat and blood glucose from the liver, and are a major component of human skin oils (Wikipedia). De novo biosynthesis of triglycerides is also known as the phosphatidic acid pathway, and it is mainly associated with the liver and adipose tissue. All membrane-localized enzymes are coloured dark green in the image. First, dihydroxyacetone phosphate (or glycerone phosphate) from glycolysis is used by the cytosolic enzyme glycerol-3-phosphate dehydrogenase [NAD(+)] to synthesize sn-glycerol 3-phosphate. Second, the mitochondrial outer membrane enzyme glycerol-3-phosphate acyltransferase esterifies an acyl-group to the sn-1 position of sn-glycerol 3-phosphate to form 1-acyl-sn-glycerol 3-phosphate (lysophosphatidic acid or LPA). The next three steps are localized to the endoplasmic reticulum membrane. The enzyme 1-acyl-sn-glycerol-3-phosphate acyltransferase converts LPA into phosphatidic acid (1,2-diacyl-sn-glycerol 3-phosphate) by esterifying an acyl-group to the sn-2 position of the glycerol backbone. Next, magnesium-dependent phosphatidate phosphatase catalyzes the conversion of phosphatidic acid into diacylglycerol. Last, the enzyme diacylglycerol O-acyltransferase synthesizes triacylglycerol from diacylglycerol and a fatty acyl-CoA.

## Reactions
1. NADH + Dihydroxyacetone phosphate + Hydrogen Ion => NAD + Glycerol 3-phosphate; catalysed by Glycerol-3-phosphate dehydrogenase [NAD(+)], cytoplasmic (Gpd1)
2. Docosanoyl-CoA + Glycerol 3-phosphate => Coenzyme A + LPA(22:0/0:0); catalysed by Glycerol-3-phosphate acyltransferase 1, mitochondrial (Gpam)
3. Transport: LPA(22:0/0:0) [Mitochondrial Outer Membrane] => LPA(22:0/0:0) [Endoplasmic Reticulum Membrane]
4. Isopentadecanoyl-CoA + LPA(22:0/0:0) => Coenzyme A + PA(22:0/i-15:0); catalysed by 1-acyl-sn-glycerol-3-phosphate acyltransferase beta (Agpat2)
5. PA(22:0/i-15:0) + Water => DG(22:0/i-15:0/0:0) + Phosphate; catalysed by Phosphatidate phosphatase LPIN1 (Lpin1)
6. Isopentadecanoyl-CoA + DG(22:0/i-15:0/0:0) => Coenzyme A + TG(22:0/i-15:0/i-15:0); catalysed by Diacylglycerol O-acyltransferase 1 (Dgat1)

## Linked pathways
Glycolysis via Dihydroxyacetone phosphate

## Proteins
Diacylglycerol O-acyltransferase 1 (Dgat1, Q9Z2A7); Glycerol-3-phosphate acyltransferase 1, mitochondrial (Gpam, Q61586); Phosphatidate phosphatase LPIN1 (Lpin1, Q91ZP3); 1-acyl-sn-glycerol-3-phosphate acyltransferase beta (Agpat2, Q8K3K7); Glycerol-3-phosphate dehydrogenase [NAD(+)], cytoplasmic (Gpd1, P13707)

## Metabolites
Coenzyme A; DG(22:0/i-15:0/0:0); Dihydroxyacetone phosphate; Docosanoyl-CoA; Glycerol 3-phosphate; Hydrogen Ion; Isopentadecanoyl-CoA; LPA(22:0/0:0); NAD; NADH; PA(22:0/i-15:0); Phosphate; TG(22:0/i-15:0/i-15:0); Water